One subsystem of Aspergillus_fumigatus_gca_002234985.ASM223498v1-M--57.33766600515279 (zoey-rw/soil_microbe_GEMs), a genome-scale metabolic model of Aspergillus fumigatus: 5 reactions and 4 genes.
The model file names no subsystems; reactions are grouped by the subsystem or pathway that their identifiers have in BiGG, VMH, KEGG or MetaCyc, so a group may be only a fragment of its pathway.

1. acetyl-CoA:2-oxoglutarate C-acetyltransferase (thioester-hydrolysing. carboxymethyl forming) (2.3.3.14)
   acetyl-CoA(4-) + 2-oxoglutarate + H2O -> coenzyme A(4-) + H+ + (2R)-homocitrate(3-)  (mitochondrion)
   Genes: OXN09298

2. (R)-2-hydroxybutane-1,2,4-tricarboxylate hydro-lyase (4.2.1.114|4.2.1.-)
   (2R)-homocitrate(3-) -> but-1-ene-1,2,4-tricarboxylate + H2O  (mitochondrion)

3. Homoisocitrate hydro-lyase (4.2.1.36|4.2.1.114)
   but-1-ene-1,2,4-tricarboxylate + H2O -> (-)-homoisocitrate(3-)  (mitochondrion)
   Genes: OXN01954

4. (1R.2S)-1-hydroxybutane-1.2.4-tricarboxylate:NAD+ oxidoreductase (decarboxylating);homoisocitrate:NAD+ oxidoreductase (decarboxylating) (1.1.1.87|1.1.1.286)
   (-)-homoisocitrate(3-) + NAD(1-) <-> 2-oxoadipate(2-) + CO2 + NADH(2-)  (mitochondrion)
   Genes: OXN06738

5. L-2-aminoadipate:2-oxoglutarate aminotransferase (2.6.1.39)
   2-oxoadipate(2-) + L-glutamate <-> L-2-aminoadipate(1-) + 2-oxoglutarate  (cytosol)
   Genes: OXN09778

Subsystem: Lysine biosynthesis